Organism: Bos taurus
Category: Metabolic

Reactions
1. NADH + Dihydroxyacetone phosphate + Hydrogen Ion => NAD + Glycerol 3-phosphate; catalysed by Glycerol-3-phosphate dehydrogenase [NAD(+)], cytoplasmic (GPD1)
2. Glycerol 3-phosphate + cis-Vaccenoyl-CoA => Coenzyme A + LPA(18:1(11Z)/0:0); catalysed by Dihydroxyacetone phosphate acyltransferase (GNPAT)
3. Transport: LPA(18:1(11Z)/0:0) [Mitochondrial Outer Membrane] => LPA(18:1(11Z)/0:0) [Endoplasmic Reticulum Membrane]
4. LPA(18:1(11Z)/0:0) + cis-Vaccenoyl-CoA => Coenzyme A + PA(18:1(11Z)/18:1(11Z)); catalysed by 1-acyl-sn-glycerol-3-phosphate acyltransferase alpha (AGPAT1)
5. Water + PA(18:1(11Z)/18:1(11Z)) => Phosphate + DG(18:1(11Z)/18:1(11Z)/0:0); catalysed by Lipin 1 (LPIN1)
6. Eicosapentaenoyl-CoA + DG(18:1(11Z)/18:1(11Z)/0:0) => Coenzyme A + TG(18:1(11Z)/18:1(11Z)/20:5(5Z,8Z,11Z,14Z,17Z)); catalysed by Diacylglycerol O-acyltransferase 1 (DGAT1)

Linked pathways
Glycolysis via Dihydroxyacetone phosphate

Proteins
Glycerol-3-phosphate dehydrogenase [NAD(+)], cytoplasmic (GPD1, Q5EA88); Dihydroxyacetone phosphate acyltransferase (GNPAT, A4IF87); Lipin 1 (LPIN1, E1BPE8); Diacylglycerol O-acyltransferase 1 (DGAT1, Q8MK44); 1-acyl-sn-glycerol-3-phosphate acyltransferase alpha (AGPAT1, Q95JH2)

Metabolites
Coenzyme A; DG(18:1(11Z)/18:1(11Z)/0:0); Dihydroxyacetone phosphate; Eicosapentaenoyl-CoA; Glycerol 3-phosphate; Hydrogen Ion; LPA(18:1(11Z)/0:0); NAD; NADH; PA(18:1(11Z)/18:1(11Z)); Phosphate; TG(18:1(11Z)/18:1(11Z)/20:5(5Z,8Z,11Z,14Z,17Z)); Water; cis-Vaccenoyl-CoA

Description
A triglyceride (TG, triacylglycerol, TAG, or triacylglyceride) is an ester derived from glycerol and three fatty acids. Triglycerides are the main constituents of body fat in humans and other animals, as well as vegetable fat. They are also present in the blood to enable the bidirectional transference of adipose fat and blood glucose from the liver, and are a major component of human skin oils (Wikipedia). De novo biosynthesis of triglycerides is also known as the phosphatidic acid pathway, and it is mainly associated with the liver and adipose tissue. All membrane-localized enzymes are coloured dark green in the image. First, dihydroxyacetone phosphate (or glycerone phosphate) from glycolysis is used by the cytosolic enzyme glycerol-3-phosphate dehydrogenase [NAD(+)] to synthesize sn-glycerol 3-phosphate. Second, the mitochondrial outer membrane enzyme glycerol-3-phosphate acyltransferase esterifies an acyl-group to the sn-1 position of sn-glycerol 3-phosphate to form 1-acyl-sn-glycerol 3-phosphate (lysophosphatidic acid or LPA). The next three steps are localized to the endoplasmic reticulum membrane. The enzyme 1-acyl-sn-glycerol-3-phosphate acyltransferase converts LPA into phosphatidic acid (1,2-diacyl-sn-glycerol 3-phosphate) by esterifying an acyl-group to the sn-2 position of the glycerol backbone. Next, magnesium-dependent phosphatidate phosphatase catalyzes the conversion of phosphatidic acid into diacylglycerol. Last, the enzyme diacylglycerol O-acyltransferase synthesizes triacylglycerol from diacylglycerol and a fatty acyl-CoA.

Pathway: De Novo Triacylglycerol Biosynthesis TG(18:1(11Z)/18:1(11Z)/20:5(5Z,8Z,11Z,14Z,17Z)) (SMP0074862, PW075878)